iEcSMS35_1347 (pascalaldo/bigg_models_data): Glutamate Metabolism
Organism: an organism or community that the file does not name
6 reactions and 10 genes.

- H2O + L-Glutamine → L-Glutamate + Ammonium in the periplasm. glutaminase (EC 1.4.1.13, 1.4.7.1, 3.5.1.2), encoded by EcSMS35_3099.
- Ammonium + ATP + L-Glutamate → L-Glutamine + ADP + Phosphate + H+ in the cytosol. glutamine synthetase (EC 6.3.1.2), encoded by EcSMS35_4255 or EcSMS35_1825.
- H2O + L-Glutamine → L-Glutamate + Ammonium in the cytosol. glutaminase (EC 1.4.1.13, 1.4.7.1, 3.5.1.2), encoded by EcSMS35_1376 or EcSMS35_0528 or EcSMS35_1648.
- L-Glutamate + H+ → 4-Aminobutanoate + CO2 in the cytosol. Glutamate Decarboxylase (EC 4.1.1.15), encoded by EcSMS35_1680.
- NADP+ + L-Glutamate + H2O ⇌ 2-Oxoglutarate + Ammonium + NADPH + H+ in the cytosol. glutamate dehydrogenase (NADP) (EC 1.4.1.13, 1.4.1.3, 1.4.1.4), encoded by EcSMS35_1429.
- 2-Oxoglutarate + L-Glutamine + NADPH + H+ → NADP+ + 2 L-Glutamate in the cytosol. glutamate synthase (NADPH) (EC 1.4.1.13), encoded by EcSMS35_3508 and EcSMS35_3509.